One subsystem of Pseudomonas_aeruginosa_PAO1_SEED_model (yw595/SEED), a genome-scale metabolic model of Pseudomonas aeruginosa PAO1: 12 reactions and 8 genes.
The model file names no subsystems; reactions are grouped by the subsystem or pathway that their identifiers have in BiGG, VMH, KEGG or MetaCyc, so a group may be only a fragment of its pathway.

reaction | equation | compartment | EC | gene rule | PMID
O-Phospho-4-hydroxy-L-threonine phospho-lyase (adding water) | H2O + 4-(Phosphonooxy)-threonine => Phosphate + H+ + 4-Hydroxy-L-threonine | cytosol | 4.2.3.1 | thrC | -
D-erythrose 4-phosphate:NAD+ oxidoreductase | H2O + NAD + D-Erythrose4-phosphate <=> NADH + 2 H+ + 4-Phosphoerythronate | cytosol | 1.2.1.72 | epd | -
4-phospho-D-erythronate:NAD+ 2-oxidoreductase | NAD + 4-Phosphoerythronate <=> NADH + H+ + 2-Oxo-3-hydroxy-4-phosphobutanoate | cytosol | 1.1.1.290 | pdxB | -
O-Phospho-4-hydroxy-L-threonine:2-oxoglutarate aminotransferase | 2-Oxoglutarate + 4-(Phosphonooxy)-threonine <=> L-Glutamate + 2-Oxo-3-hydroxy-4-phosphobutanoate | cytosol | 2.6.1.52 | serC | -
ATP:pyridoxal 5'-phosphotransferase | ATP + PM <=> ADP + Pyridoxamine phosphate | cytosol | 2.7.1.35 | pdxY | -
Pyridoxamine-5'-phosphate:oxygen oxidoreductase (deaminating) | H2O + O2 + Pyridoxamine phosphate => NH3 + Pyridoxal phosphate + H2O2 | cytosol | 1.4.3.5 | pdxH | -
ATP:pyridoxal 5'-phosphotransferase | ATP + Pyridoxal <=> ADP + Pyridoxal phosphate | cytosol | 2.7.1.35 | pdxY | -
NAD-dependent threonine 4-phosphate dehydrogenase | NAD + 4-(Phosphonooxy)-threonine <=> NADH + H+ + 2-Amino-3-oxo-4-phosphonooxybutyrate | cytosol | 1.1.1.262 | pdxA | -
Pyridoxine 5-phosphate:oxygen oxidoreductase (deaminating) | O2 + Pyridoxine phosphate => Pyridoxal phosphate + H2O2 | cytosol | 1.4.3.5 | pdxH | -
pyridoxine-5'-phosphate phosphohydrolase | H2O + Pyridoxine phosphate => Phosphate + H+ + Pyridoxol | cytosol | 3.1.3.74 | phoA | -
ATP:pyridoxal 5'-phosphotransferase | ATP + Pyridoxol <=> ADP + Pyridoxine phosphate | cytosol | 2.7.1.-, 2.7.1.35 | pdxY | -
Pyridoxine:oxygen oxidoreductase (deaminating) | O2 + Pyridoxol => H2O2 + Pyridoxal | cytosol | 1.1.3.12 | pdxH | -

Genes: thrC, epd, serC, pdxH, phoA, pdxB, pdxY, pdxA

Subsystem: Vitamin B6 metabolism